filtered-Reactions.tbl (DriesClose/Validation-PaRMMoSaHN): ARGSYN-SUCC-PWY
Organism: an organism or community that the file does not name
5 reactions and 8 genes.

1. hydrogen-carbonate:L-glutamine amido-ligase (ADP-forming, carbamate-phosphorylating), EC 6.3.5.5, 2.7.2.9
   H2O + 2 ATP + L-Glutamine + H2CO3 -> 2 H+ + 2 ADP + Phosphate + L-Glutamate + Carbamoylphosphate  (cytosol)
   Genes: (NOEMGP_09090 or NOEMGP_09380 or NOEMGP_18755) and NOEMGP_09095

2. N2-succinyl-L-ornithine:2-oxoglutarate 5-aminotransferase, EC 2.6.1.81
   2-Oxoglutarate + N2-Succinyl-L-ornithine <-> L-Glutamate + N-Succinyl-L-glutamate 5-semialdehyde  (cytosol)
   Genes: NOEMGP_01125 or NOEMGP_12190

3. L-Citrulline:L-aspartate ligase (AMP-forming), EC 6.3.4.5
   ATP + L-Aspartate + Citrulline -> 2 H+ + AMP + PPi + L-Argininosuccinate  (cytosol)
   Genes: NOEMGP_01100

4. 2-(Nomega-L-arginino)succinate arginine-lyase (fumarate-forming), EC 4.3.2.1
   L-Argininosuccinate <-> L-Arginine + Fumarate  (cytosol)
   Genes: NOEMGP_01105

5. rxn07456, EC 6.3.5.5, 2.7.2.9
   NH3 + 2 ATP + H2CO3 -> 2 H+ + 2 ADP + Phosphate + Carbamoylphosphate  (cytosol)
   Genes: (NOEMGP_09090 or NOEMGP_09380 or NOEMGP_18755) and NOEMGP_09095